One subsystem of S85_minglc_871_04-11-2021 (andreas-wagner-uzh/community-assembly-2022), a genome-scale metabolic model of an organism or community that the file does not name: 11 reactions.
The model file names no subsystems; reactions are grouped by the subsystem or pathway that their identifiers have in BiGG, VMH, KEGG or MetaCyc, so a group may be only a fragment of its pathway.

- 4-Carboxymuconolactone <=> CO2 + 3-oxoadipate-enol-lactone in the cytosol. 4-Carboxymuconolactone carboxy-lyase, no gene assigned.
- O2 + 23dhb => 3-Carboxy-2-hydroxymuconate semialdehyde in the cytosol. 2,3-Dihydroxybenzoate:oxygen 3,4-oxidoreductase (decyclizing), no gene assigned.
- H2O + 4-Methylene-2-oxoglutarate => Parapyruvate in the cytosol. rxn03442, no gene assigned.
- 4-Carboxy-2-hydroxymuconate semialdehyde => 2-Hydroxy-2-hydropyrone-4,6-dicarboxylate in the cytosol. 2-Hydroxy-2-hydropyrone-4,6-dicarboxylate lyase (decyclizing), no gene assigned.
- NAD + 3-Hydroxypimelyl-CoA => NADH + H+ + 3-Ketopimelyl-CoA in the cytosol. 3-hydroxypimeloyl-CoA:NAD+ oxidoreductase, no gene assigned.
- 3-Hydroxy-cis,cis-muconate => Maleylacetate in the cytosol. rxn02746, no gene assigned.
- NADH + H+ + Maleylacetate => NAD + 3-Oxoadipate in the cytosol. 3-oxoadipate:NAD+ oxidoreductase, no gene assigned.
- ATP + CoA + 4hbz => PPi + AMP + 4-Hydroxybenzoyl-CoA in the cytosol. 4-Hydroxybenzoate:CoA ligase (AMP-forming), no gene assigned.
- O2 + Catechol => 2-Hydroxymuconic semialdehyde in the cytosol. Catechol:oxygen 2,3-oxidoreductase(decyclizing), no gene assigned.
- H2O + 2-Hydroxymuconic semialdehyde => for + op4en in the cytosol. 2-hydroxymuconic semi-aldehyde, no gene assigned.
- NADP + 3hbcoa => NADPH + H+ + aacoa in the cytosol. (S)-3-Hydroxybutanoyl-CoA:NADP+ oxidoreductase, no gene assigned.

Subsystem: Benzoate degradation